Haemophilus_parainfluenzael (ChildrenGutMicrobialGEMs): Peptidoglycan biosynthesis
Organism: an organism that the file does not name
6 reactions.

1. Undecaprenyl-diphosphate phosphohydrolase (rxn03901), EC 3.6.1.27
   H2O + Bactoprenyl diphosphate -> H+ + Phosphate + Undecaprenylphosphate  (cyrosol)
   Genes: unknown gene

2. UDPMurAc(oyl-L-Ala-D-gamma-Glu-L-Lys-D-Ala-D-Ala):undecaprenyl- (rxn03904), EC 2.7.8.13
   UDP-N-acetylmuramoyl-L-alanyl-D-glutamyl-6-carboxy-L-lysyl-D-alanyl- D-alanine + Undecaprenylphosphate <-> UMP + Undecaprenyl-diphospho-N-acetylmuramoyl-L-alanyl-D-glutamyl-meso-2-6-diaminopimeloyl-D-alanyl-D-alanine  (cyrosol)

3. UDPMurAc(oyl-L-Ala-D-gamma-Glu-L-Lys-D-Ala-D-Ala):undecaprenyl- (rxn03903), EC 2.7.8.13
   Undecaprenylphosphate + UDPMurAc(oyl-L-Ala-D-gamma-Glu-L-Lys-D-Ala-D-Ala) <-> UMP + MurAc(oyl-L-Ala-D-gamma-Glu-L-Lys-D-Ala-D-Ala)-diphospho- undecaprenol  (cyrosol)

4. UDP-N-acetylglucosamine-N-acetylmuramyl-(pentapeptide)pyrophosphoryl-undecaprenol N-acetylglucosamine transferase (rxn03933), EC 2.4.1.227
   UDP-N-acetylglucosamine + MurAc(oyl-L-Ala-D-gamma-Glu-L-Lys-D-Ala-D-Ala)-diphospho- undecaprenol <-> UDP + Undecaprenyl-diphospho-N-acetylmuramoyl-(N-acetylglucosamine)-L-alanyl-gamma-D-glutamyl-L-lysyl-D-alanyl-D-alanine  (cyrosol)

5. Undecaprenyl-diphospho-N-acetylmuramoyl-(N-acetylglucosamine)- (rxn03407), EC 6.3.1.2
   ATP + NH3 + Undecaprenyl-diphospho-N-acetylmuramoyl-(N-acetylglucosamine)-L-alanyl-gamma-D-glutamyl-L-lysyl-D-alanyl-D-alanine -> H+ + ADP + Phosphate + Undecaprenyl-diphospho-N-acetylmuramoyl-(N-acetylglucosamine)-L-alanyl-D-isoglutaminyl-L-lysyl-D-alanyl-D-alanine  (cyrosol)

6. UDP-N-acetylglucosamine-N-acetylmuramyl-(pentapeptide)pyrophosphoryl-undecaprenol N-acetylglucosamine transferase (rxn03408), EC 2.4.1.227
   UDP-N-acetylglucosamine + Undecaprenyl-diphospho-N-acetylmuramoyl-L-alanyl-D-glutamyl-meso-2-6-diaminopimeloyl-D-alanyl-D-alanine <-> Undecaprenyl-diphospho-N-acetylmuramoyl--N-acetylglucosamine-L-ala-D-glu-meso-2-6-diaminopimeloyl-D-ala-D-ala + UDP  (cyrosol)